C2M11 (sirno/niche_expansion_data): genome-scale metabolic model of an organism or community that the file does not name
File C2M11.xml in the GitHub repository sirno/niche_expansion_data.
Description: This model was built with CarveMe version 1.2.2

The model has 2209 reactions, 1547 metabolites and 910 genes. Metabolites by compartment: cytosol 929, periplasm 345, extracellular space 273.
The model file names no subsystems; reactions are grouped by the subsystem or pathway that their identifiers have in BiGG, VMH, KEGG or MetaCyc, so a group may be only a fragment of its pathway.

Subsystems (reactions, genes):
- Exchange and demand reactions: 269, 0
- Transport, Outer Membrane Porin: 204, 7
- Transport, Inner Membrane: 199, 80
- Glycerophospholipid metabolism: 197, 20
- Cofactor and Prosthetic Group Biosynthesis: 149, 128
- Transport: 106, 72
- Cell Envelope Biosynthesis: 102, 36
- Nucleotide Salvage Pathway: 100, 70
- Alternate Carbon Metabolism: 94, 67
- Membrane Lipid Metabolism: 63, 38
- Inorganic Ion Transport and Metabolism: 49, 39
- Arginine and proline metabolism: 38, 38
- Transport, extracellular: 38, 35
- Transport, Outer Membrane: 32, 18
- Murein Recycling: 31, 21
- Oxidative Phosphorylation: 29, 49
- Purine and Pyrimidine Biosynthesis: 24, 25
- Lipopolysaccharide Biosynthesis / Recycling: 23, 23
- Valine, leucine, and isoleucine metabolism: 21, 20
- Tyrosine, Tryptophan, and Phenylalanine Metabolism: 21, 22
- Reactions with no subsystem: 18, 16
- Histidine metabolism: 16, 16
- Cysteine Metabolism: 15, 25
- Methionine Metabolism: 15, 15
- Fatty acid synthesis: 15, 3
- Glycolysis / Gluconeogenesis: 14, 24
- Threonine and Lysine Metabolism: 13, 18
- Pentose phosphate pathway: 13, 11
- Pyruvate metabolism: 12, 15
- Aromatic Compounds Degradation, Toluene Pathway: 11, 1
- Folate Metabolism: 11, 14
- Murein Biosynthesis: 11, 6
- Citric Acid Cycle: 10, 17
- Amino acids and related molecules: 9, 3
- Glycine and Serine Metabolism: 9, 12
- Membrane Metabolism: 9, 1
- Carbohydrates and related molecules: 7, 3
- Valine, leucine and isoleucine degradation: 7, 4
- Glutamate metabolism: 7, 10
- Anaplerotic Reactions: 7, 9
- 4 hydroxyphenylacetate catabolism: 6, 3
- Alanine and Aspartate Metabolism: 6, 11
- Nitrogen metabolism: 6, 9
- Lysine metabolism: 6, 4
- Fatty Acid Metabolism: 6, 5
- Tyrosine metabolism: 5, 4
- Aromatic Compounds Degradation, B Ketoadipate pathway: 5, 2
- Aromatic Compound degradation: 5, 2
- Energy Metabolism: 5, 2
- NAD Metabolism: 5, 3
- Lipids: 4, 2
- Amino Acid Metabolism: 4, 5
- Methylglyoxal Metabolism: 4, 7
- Xylan Metabolism: 4, 2
- Aromatic Acid Breakdown: 3, 4
- Propanoate metabolism: 3, 2
- Butanoate metabolism: 3, 2
- Glycerolipid metabolism: 3, 4
- Sulfur metabolism: 3, 4
- ATP-driven transport: 3, 6
- Respiratory chain: 3, 1
- Starch and sucrose metabolism: 3, 2
- Nucleotide Metabolism: 3, 2
- Nucleotides: 3, 3
- Glycine, serine and threonine metabolism: 3, 3
- Glycine, serine, alanine, and threonine metabolism: 3, 2
- Glyoxylate Metabolism: 3, 1
- Fatty Acid Degradation: 2, 2
- Redox Metabolism: 2, 1
- Alternate Carbon and Nitrogen source, Amines and Polyamines Metabolism: 2, 1
- Folate biosynthesis: 2, 1
- Riboflavin metabolism: 2, 2
- Fructose and mannose metabolism: 2, 0
- Phosphate and sulfur: 2, 0
- Galactose metabolism: 2, 0
- Glucan Metabolism: 2, 3
- Glyoxylate and dicarboxylate metabolism: 2, 3
- Central Metabolism: 2, 3
- Laminarine Metabolism: 2, 3
- Oxidoreduction of electron transfer metabolites: 2, 2
- Biomass and maintenance functions: 2, 3
- Gluconeogenesis: 2, 1
- Respiration: 2, 1
- Benzoate degradation: 1, 0
- Urea cycle and metabolism of amino groups: 1, 1
- Vitamins & Cofactor Biosynthesis: 1, 1
- Vitamins and Cofactor Biosynthesis: 1, 1
- Coenzymes and prosthetic groups: 1, 0
- Purine metabolism (De novo): 1, 1
- IMP Biosynthesis: 1, 2
- Stickland Reaction: 1, 1
- Phenylalanine, tyrosine and tryptophan biosynthesis: 1, 1
- ROS Detoxification: 1, 1
- Cellulose Metabolism: 1, 1
- Other Amino Acid Metabolism: 1, 2
- Phenylacetyl-CoA pathway: 1, 3
- Tetrahydrobiopterin: 1, 1
- Fatty acid activation: 1, 1
- Methane metabolism: 1, 5
- Iron uptake and metabolism: 1, 2
- Membrane bioenergetics: 1, 0
- Photosynthesis: 1, 0
- Glycolysis: 1, 1
- One carbon pool by folate: 1, 0
- Putative Transporters: 1, 0
- Glutathione metabolism: 1, 1
- Terpenoid backbone biosynthesis: 1, 1
- Citrate cycle (TCA cycle): 1, 1
- Fatty acid elongation: 1, 1
- Channel-type facilitator: 1, 4
- Polyprenyl Metabolism: 1, 1
- Inositol phosphate metabolism: 1, 0
- Wood Ljungadhl Pathway: 1, 0
- Other: 1, 0
- Nitrite metabolism: 1, 1
- ORN transport: 1, 2
- TCA cycle: 1, 1
- Phenylalanine metabolism: 1, 4
- Homogentisate Pathway: 1, 1
- Calvin cycle/Pentose phosphate pathway: 1, 1
- Vitamin B6 metabolism: 1, 1
- Pyridoxine Metabolism: 1, 1
- Carbon fixation: 1, 0
- PEP-dependent transporter: 1, 2
- Secondary transporters: 1, 1
- SUCC transport: 1, 1
- Cofactor and Prosthetic Group Metabolism: 1, 4
- Tryptophan metabolism: 1, 3
- Aminosugar metabolism: 1, 1
- UREA CYCLE: 1, 6
- Transport, ABC system: 1, 4
- Nucleotides and nucleic acids: 1, 1

Biomass reaction Biomass reaction: 0.000215957 10-Formyltetrahydrofolate + 0.497466 L-Alanine + 0.000215957 S-Adenosyl-L-methionine + 0.286451 L-Arginine + 0.233442 L-Asparagine + 0.233442 L-Aspartate + 52.4155 ATP + 0.00504062 Calcium + 0.00504062 Chloride + 0.000557809 Coenzyme A + 9.68419e-05 Co2+ + 0.129292 CTP + 0.000686609 Cu2+ + 0.0886878 L-Cysteine + 0.0253397 DATP + 0.0261638 DCTP + 0.0261638 DGTP + 0.0253397 DTTP + 0.000215957 Flavin adenine dinucleotide oxidized + 0.00650293 Fe2+ + 0.00756142 Fe3+ + 0.254849 L-Glutamine + 0.254849 L-Glutamate + 0.59329 Glycine + 0.208303 GTP + 47.0666 H2O + 0.0917461 L-Histidine + 0.281354 L-Isoleucine + 0.189029 Potassium + 0.436303 L-Leucine + 0.332324 L-Lysine + 0.148832 L-Methionine + 0.00840103 Magnesium + 0.000215957 5,10-Methylenetetrahydrofolate + 0.000669178 Mn2+ + 9.68419e-05 Menaquinol 8 + 0.00177318 Nicotinamide adenine dinucleotide + 0.000432883 Nicotinamide adenine dinucleotide phosphate + 0.179414 L-Phenylalanine + 0.214074 L-Proline + 0.000215957 Pyridoxal 5'-phosphate + 0.000215957 Riboflavin + 0.208977 L-Serine + 0.004201 Sulfate + 0.000215957 5,6,7,8-Tetrahydrofolate + 0.000215957 Thiamine diphosphate + 0.245675 L-Threonine + 0.0550478 L-Tryptophan + 0.133541 L-Tyrosine + 0.0968419 Undecaprenyl-diphospho-N-acetylmuramoyl-(N-acetylglucosamine)-L-ala-D-glu-meso-2,6-diaminopimeloyl-D-ala-D-ala + 0.139553 UTP + 0.409798 L-Valine + 0.000330231 Zinc => 52.2462 ADP + 52.2462 H+ + 52.242 Phosphate + 0.749462 Diphosphate